One subsystem of SRR9275041.asm1 (Gibbons-Lab/2021_microbiome_course_data), a genome-scale metabolic model of an organism or community that the file does not name: 4 reactions and 7 genes.
The model file names no subsystems; reactions are grouped by the subsystem or pathway that their identifiers have in BiGG, VMH, KEGG or MetaCyc, so a group may be only a fragment of its pathway.

1. Methylglyoxal synthase, EC 4.2.3.3
   Dihydroxyacetone phosphate → Methylglyoxal + Phosphate  (cytosol)
   Genes: k141_60_13 (can also be spontaneous)

2. Aldose reductase (methylglyoxal), EC 1.1.1.-
   H+ + Methylglyoxal + NADPH → Acetol cytosol + NADP+  (cytosol)
   Genes: k141_19_4 or k141_23_201 or k141_40_1 or k141_62_3 or k141_63_60

3. D-Lactaldehyde:NAD+ 1-oxidoreductase, EC 1.1.1.78, 1.1.1.79
   H+ + Methylglyoxal + NADH → D-Lactaldehyde + NAD+  (cytosol)
   Genes: k141_40_1 or k141_63_60

4. Lacaldehyde reductase (R-propane-1,2-diol forming), EC 1.1.1.77
   H+ + D-Lactaldehyde + NADH ⇌ (R)-Propane-1,2-diol + NAD+  (cytosol)
   Genes: k141_28_26 or k141_40_1

Genes: k141_19_4, k141_23_201, k141_40_1, k141_62_3, k141_63_60, k141_28_26, k141_60_13

Subsystem: Methylglyoxal Metabolism